Pathway: Lysine degradation - Vibrio cholerae O1 IEC224
KEGG pathway vci00310
Organism: Vibrio cholerae O1 IEC224 (Prokaryotes > Bacteria > other Gammaproteobacteria > Vibrio)
The steps and any description are KEGG's general ones. This genome's genes are matched to them by orthology.
Class: Metabolism > Amino acid metabolism

Reactions
5-Oxopentanoate <=> Glutarate. 5-Oxopentanoate + NAD+ + H2O <=> Glutarate + NADH + H+ (R02401, EC 1.2.1.20). Catalysed by succinate-semialdehyde dehydrogenase / glutarate-semialdehyde dehydrogenase: O3Y_08460.
(S)-2-Hydroxyglutarate => 2-Oxoglutarate. (S)-2-Hydroxyglutarate + Quinone <=> 2-Oxoglutarate + Hydroquinone (R12217, EC 1.1.5.13). Catalysed by (S)-2-hydroxyglutarate dehydrogenase: O3Y_14163.
Crotonoyl-CoA => (S)-3-Hydroxybutanoyl-CoA. (S)-3-Hydroxybutanoyl-CoA <=> Crotonoyl-CoA + H2O (R03026, EC 4.2.1.17). Catalysed by 3-hydroxyacyl-CoA dehydrogenase / enoyl-CoA hydratase / 3-hydroxybutyryl-CoA epimerase: fadJ (O3Y_04860); 3-hydroxyacyl-CoA dehydrogenase / enoyl-CoA hydratase / 3-hydroxybutyryl-CoA epimerase / enoyl-CoA isomerase: fadB (O3Y_13185).
(S)-3-Hydroxybutanoyl-CoA <=> Acetoacetyl-CoA. (S)-3-Hydroxybutanoyl-CoA + NAD+ <=> Acetoacetyl-CoA + NADH + H+ (R01975, EC 1.1.1.35). Catalysed by 3-hydroxyacyl-CoA dehydrogenase / enoyl-CoA hydratase / 3-hydroxybutyryl-CoA epimerase: fadJ; 3-hydroxyacyl-CoA dehydrogenase / enoyl-CoA hydratase / 3-hydroxybutyryl-CoA epimerase / enoyl-CoA isomerase: fadB.
Acetoacetyl-CoA => Acetyl-CoA. 2 Acetyl-CoA <=> CoA + Acetoacetyl-CoA (R00238, EC 2.3.1.9). Catalysed by acetyl-CoA C-acetyltransferase: O3Y_16768.
L-Lysine <=> D-Lysine (R00460, EC 5.1.1.10). Catalysed by amino-acid racemase: O3Y_06110.
(R)-2-Hydroxyglutarate <=> 2-Oxoglutarate (R13036, EC 1.1.-.-). Catalysed by (R)-2-hydroxyglutarate dehydrogenase: O3Y_05590.
[Dihydrolipoyllysine-residue succinyltransferase] S-glutaryldihydrolipoyllysine => Glutaryl-CoA. Glutaryl-CoA + Enzyme N6-(dihydrolipoyl)lysine <=> CoA + [Dihydrolipoyllysine-residue succinyltransferase] S-glutaryldihydrolipoyllysine (R02571, EC 2.3.1.61). Catalysed by 2-oxoglutarate dehydrogenase E2 component (dihydrolipoamide succinyltransferase): O3Y_10075.
Enzyme N6-(dihydrolipoyl)lysine => Enzyme N6-(lipoyl)lysine. Enzyme N6-(dihydrolipoyl)lysine + NAD+ <=> Enzyme N6-(lipoyl)lysine + NADH + H+ (R07618, EC 1.8.1.4). Catalysed by dihydrolipoyl dehydrogenase: O3Y_11550, O3Y_12635.
L-Lysine => Cadaverine. L-Lysine <=> Cadaverine + CO2 (R00462, EC 4.1.1.18). Catalysed by lysine decarboxylase: O3Y_01305.
4-Trimethylammoniobutanal => 4-Trimethylammoniobutanoate. 4-Trimethylammoniobutanal + NAD+ + H2O <=> 4-Trimethylammoniobutanoate + NADH + H+ (R03283, EC 1.2.1.3). Catalysed by aldehyde dehydrogenase (NAD+): O3Y_03810.
